A KEGG organism pathway
Organism: Listeria monocytogenes R479a (serotype 1/2a) (Prokaryotes > Bacteria > Bacilli > Listeria)
Projected from a reference pathway through KEGG orthologs, so not all of it need apply to this organism.

## Interactions and regulation (reference wiring, genes placed by orthology)
- ptsI activates ptsH by phosphorylation.
- ptsH activates LMR479A_1043 [crr], bglP, the complex of treP + LMR479A_1043 [crr], the complex of gmuC group (gmuC, licC, LMR479A_0041 [celB], LMR479A_0319 [celB], LMR479A_0383 [celB], LMR479A_0896 [celB], LMR479A_0938 [celB], LMR479A_2846 [celB], LMR479A_2902 [celB], LMR479A_2920 [celB]) + celA group (celA, licB, gmuB, LMR479A_0895 [celA], LMR479A_0937 [celA], LMR479A_1123 [celA], LMR479A_2919 [celA]) + lacF group (lacF, licA, gmuA, LMR479A_0322 [celC], LMR479A_0939 [celC], LMR479A_2373 [celC]), mtlA/LMR479A_2934 [cmtB], the complex of levG/LMR479A_0024 [manZ] + levF/LMR479A_0023 [manY] + manX group (manX, LMR479A_0021 [manXa], LMR479A_0803 [manXa], LMR479A_2107 [manXa]), the complex of srlE + LMR479A_0554 [srlB] + srlA, the complex of LMR479A_0514 [gatB]/LMR479A_2208 [gatB]/LMR479A_2802 [gatB] + gatC/LMR479A_0515 [gatC]/LMR479A_2207 [gatC] + LMR479A_0510 [gatA]/LMR479A_2209 [gatA]/LMR479A_2803 [gatA], the complex of ulaA + LMR479A_2083 [ulaC]/LMR479A_2786 [ulaC] + LMR479A_2082 [ulaB]/LMR479A_2785 [ulaB] and the complex of LMR479A_2110 [gfrD] + LMR479A_2111 [gfrC] + LMR479A_2112 [gfrB] by phosphorylation.
- LMR479A_1043 [crr] is linked to D-Glucose 6-phosphate (relation type not given).
- The complex of levG/LMR479A_0024 [manZ] + levF/LMR479A_0023 [manY] + manX group is linked to D-Mannose 6-phosphate (relation type not given).
- LMR479A_1043 [crr] is linked to Maltose 6'-phosphate/D-Glucose 6-phosphate (relation type not given).
- The complex of LMR479A_2110 [gfrD] + LMR479A_2111 [gfrC] + LMR479A_2112 [gfrB] is linked to Fructoselysine 6-phosphate/Glucoselysine-6-phosphate (relation type not given).
- bglP is linked to Arbutin 6-phosphate/Salicin 6-phosphate (relation type not given).
- LMR479A_1043 [crr] is linked to Arbutin 6-phosphate/Salicin 6-phosphate/6-Phospho-beta-D-glucosyl-(1,4)-D-glucose (relation type not given).
- LMR479A_1043 [crr] is linked to N-Acetylmuramic acid 6-phosphate (relation type not given).
- The complex of treP + LMR479A_1043 [crr] is linked to alpha,alpha'-Trehalose 6-phosphate (relation type not given).
- The complex of LMR479A_0514 [gatB]/LMR479A_2208 [gatB]/LMR479A_2802 [gatB] + gatC/LMR479A_0515 [gatC]/LMR479A_2207 [gatC] + LMR479A_0510 [gatA]/LMR479A_2209 [gatA]/LMR479A_2803 [gatA] is linked to Galactitol 1-phosphate (relation type not given).
- The complex of srlE + LMR479A_0554 [srlB] + srlA is linked to Sorbitol 6-phosphate (relation type not given).
- mtlA/LMR479A_2934 [cmtB] is linked to D-Mannitol 1-phosphate (relation type not given).
- The complex of ulaA + LMR479A_2083 [ulaC]/LMR479A_2786 [ulaC] + LMR479A_2082 [ulaB]/LMR479A_2785 [ulaB] is linked to L-Ascorbate 6-phosphate (relation type not given).
- The complex of gmuC group + celA group + lacF group is linked to N,N'-Diacetylchitobiose 6'-phosphate/6-Phospho-beta-D-glucosyl-(1,4)-D-glucose (relation type not given).
- ptsH activates fruA group (fruA, frwB, LMR479A_0369 [fruA], LMR479A_0411 [fruA], LMR479A_2870 [fruA], LMR479A_0368 [fruB], LMR479A_0409 [fruB], LMR479A_0436 [fruB], LMR479A_0644 [fruB], LMR479A_2249 [fruB]) by phosphorylation.
- D-Glucose is linked to LMR479A_1043 [crr] (relation type not given).
- D-Mannose is linked to the complex of levG/LMR479A_0024 [manZ] + levF/LMR479A_0023 [manY] + manX group (relation type not given).
- fruK/LMR479A_2206 [fruK] is linked to beta-D-Fructose 1,6-bisphosphate (relation type not given).
- Maltose/D-Glucose is linked to LMR479A_1043 [crr] (relation type not given).
- Fructoselysine/Glucoselysine is linked to the complex of LMR479A_2110 [gfrD] + LMR479A_2111 [gfrC] + LMR479A_2112 [gfrB] (relation type not given).
- Arbutin/Salicin is linked to bglP (relation type not given).
- Arbutin/Salicin/Cellobiose is linked to LMR479A_1043 [crr] (relation type not given).
- alpha,alpha-Trehalose is linked to the complex of treP + LMR479A_1043 [crr] (relation type not given).
- N-Acetylmuramate is linked to LMR479A_1043 [crr] (relation type not given).
- D-Sorbitol is linked to the complex of srlE + LMR479A_0554 [srlB] + srlA (relation type not given).
- Galactitol is linked to the complex of LMR479A_0514 [gatB]/LMR479A_2208 [gatB]/LMR479A_2802 [gatB] + gatC/LMR479A_0515 [gatC]/LMR479A_2207 [gatC] + LMR479A_0510 [gatA]/LMR479A_2209 [gatA]/LMR479A_2803 [gatA] (relation type not given).
- Mannitol is linked to mtlA/LMR479A_2934 [cmtB] (relation type not given).
- Ascorbate is linked to the complex of ulaA + LMR479A_2083 [ulaC]/LMR479A_2786 [ulaC] + LMR479A_2082 [ulaB]/LMR479A_2785 [ulaB] (relation type not given).
- Cellobiose/Chitobiose is linked to the complex of gmuC group + celA group + lacF group (relation type not given).

## Genes
- ptsI (LMR479A_1029): phosphotransferase system (PTS) enzyme I [K08483; EC 2.7.3.9]
- ptsH (LMR479A_1028): histidine-containing phosphocarrier protein of the phosphotransferase system (PTS) (HPr protein) [K02784]
- LMR479A_1043: putative PTS system, glucose-specific, IIA component [K02777; EC 2.7.1.-]
- bglP (LMR479A_0027): PTS system beta-glucoside-specific EIIBCA component [Includes: Beta-glucoside-specific phosphotransferase enzyme IIB component; Beta-glucoside permease IIC component; Beta-glucoside-specific phosphotransferase enzyme IIA component] [K02757; EC 2.7.1.-]
- bglP (LMR479A_0757): phosphotransferase system (PTS) beta-glucoside-specific enzyme IIBCA component [K02757; EC 2.7.1.-]
- bglP (LMR479A_1062): PTS system beta-glucoside-specific EIIBCA component [Includes: Beta-glucoside-specific phosphotransferase enzyme IIB component; Beta-glucoside permease IIC component; Beta-glucoside-specific phosphotransferase enzyme IIA component] [K02757; EC 2.7.1.-]
- bglP (LMR479A_2911): phosphotransferase system (PTS) beta-glucoside-specific enzyme IIBCA component [K02757; EC 2.7.1.-]
- bglP (LMR479A_2924): PTS system beta-glucoside-specific EIIBCA component [Includes: Beta-glucoside-specific phosphotransferase enzyme IIB component; Beta-glucoside permease IIC component; Beta-glucoside-specific phosphotransferase enzyme IIA component] [K02757; EC 2.7.1.-]
- treP (LMR479A_1338): phosphotransferase system (PTS) trehalose-specific enzyme IIBC component [K02819; EC 2.7.1.201]
- LMR479A_2934: PTS system protein [K02798; EC 2.7.1.197]
- mtlA (LMR479A_2936): phosphotransferase system (PTS) mannitol-specific enzyme IICB component [K02800; EC 2.7.1.197]
- LMR479A_0322: PTS system, beta-glucoside-specific, IIA component [K02759; EC 2.7.1.196, 2.7.1.205]
- lacF (LMR479A_0894): Lactose-specific phosphotransferase enzyme IIA component [K02759; EC 2.7.1.196, 2.7.1.205]
- LMR479A_0939: conserved protein of unknown function [K02759; EC 2.7.1.196, 2.7.1.205]
- licA (LMR479A_1823): phosphotransferase system (PTS) lichenan-specific enzyme IIA component [K02759; EC 2.7.1.196, 2.7.1.205]
- LMR479A_2373: conserved protein of unknown function [K02759; EC 2.7.1.196, 2.7.1.205]
- licA (LMR479A_2822): phosphotransferase system (PTS) lichenan-specific enzyme IIA component [K02759; EC 2.7.1.196, 2.7.1.205]
- licA (LMR479A_2904): phosphotransferase system (PTS) lichenan-specific enzyme IIA component [K02759; EC 2.7.1.196, 2.7.1.205]
- gmuA (LMR479A_2917): oligo-alpha-mannoside phosphotransferase system enzyme IIA [K02759; EC 2.7.1.196, 2.7.1.205]
- celA (LMR479A_0320): Cellobiose-specific phosphotransferase enzyme IIB component [K02760; EC 2.7.1.196, 2.7.1.205]
- licB (LMR479A_0384): phosphotransferase system (PTS) lichenan-specific enzyme IIB component [K02760; EC 2.7.1.196, 2.7.1.205]
- LMR479A_0895: PTS system protein [K02760; EC 2.7.1.196, 2.7.1.205]
- LMR479A_0937: conserved exported protein of unknown function [K02760; EC 2.7.1.196, 2.7.1.205]
- LMR479A_1123: PTS system, Lactose/Cellobiose specific IIB subunit subfamily [K02760; EC 2.7.1.196, 2.7.1.205]
- licB (LMR479A_1824): phosphotransferase system (PTS) lichenan-specific enzyme IIB component [K02760; EC 2.7.1.196, 2.7.1.205]
- licB (LMR479A_2497): phosphotransferase system (PTS) lichenan-specific enzyme IIB component [K02760; EC 2.7.1.196, 2.7.1.205]
- licB (LMR479A_2820): phosphotransferase system (PTS) lichenan-specific enzyme IIB component [K02760; EC 2.7.1.196, 2.7.1.205]
- gmuB (LMR479A_2901): oligo-alpha-mannoside phosphotransferase system enzyme IIB [K02760; EC 2.7.1.196, 2.7.1.205]
- LMR479A_2919: PTS system protein [K02760; EC 2.7.1.196, 2.7.1.205]
- LMR479A_0041: conserved membrane protein of unknown function [K02761]
- LMR479A_0319: PTS system, IIC component [K02761]
- LMR479A_0383: conserved membrane protein of unknown function [K02761]
- LMR479A_0896: PTS system protein [K02761]
- gmuC (LMR479A_0923): oligo-alpha-mannoside phosphotransferase system enzyme IIC [K02761]
- LMR479A_0938: PTS system protein [K02761]
- licC (LMR479A_2821): phosphotransferase system (PTS) lichenan-specific enzyme IIC component [K02761]
- LMR479A_2846: conserved membrane protein of unknown function [K02761]
- LMR479A_2902: conserved membrane protein of unknown function [K02761]
- LMR479A_2920: conserved membrane protein of unknown function [K02761]
- LMR479A_0021: conserved protein of unknown function [K02793; EC 2.7.1.191]
- LMR479A_0803: Pts system mannose-specific eiiab component (Eiiab-man) [K02793; EC 2.7.1.191]
- LMR479A_2107: PTS system protein [K02793; EC 2.7.1.191]
- manX (LMR479A_0104): PTS system mannose-specific EIIAB component [Includes: Mannose-specific phosphotransferase enzyme IIA component; Mannose-specific phosphotransferase enzyme IIB component] [K02794; EC 2.7.1.191]
- LMR479A_0023: conserved membrane protein of unknown function [K02795]
- levF (LMR479A_0105): phosphotransferase system (PTS) fructose-specific enzyme IIC component [K02795]
- levF (LMR479A_0801): phosphotransferase system (PTS) fructose-specific enzyme IIC component [K02795]
- LMR479A_0024: conserved membrane protein of unknown function [K02796]
- levG (LMR479A_0106): phosphotransferase system (PTS) fructose-specific enzyme IID component [K02796]
- levG (LMR479A_0800): phosphotransferase system (PTS) fructose-specific enzyme IID component [K02796]
- LMR479A_2112: conserved protein of unknown function [K19507; EC 2.7.1.-]
- LMR479A_2111: PTS system, IIC component [K19508]
- LMR479A_2110: PTS system mannose/fructose/sorbose family IID subunit [K19509]
- LMR479A_0554: conserved protein of unknown function [K02781; EC 2.7.1.198]
- srlE (LMR479A_0555): Glucitol/sorbitol-specific phosphotransferase enzyme IIB component [K02782; EC 2.7.1.198]
- srlA (LMR479A_0556): Glucitol/sorbitol permease IIC component [K02783]
- LMR479A_0510: PTS system protein [K02773; EC 2.7.1.200]
- LMR479A_2209: PTS system galactitol-specific enzyme IIA component [K02773; EC 2.7.1.200]
- LMR479A_2803: conserved protein of unknown function [K02773; EC 2.7.1.200]
- LMR479A_0514: conserved exported protein of unknown function [K02774; EC 2.7.1.200]
- LMR479A_2208: PTS system galactitol-specific enzyme IIB component [K02774; EC 2.7.1.200]
- LMR479A_2802: Galactitol-specific PTS enzyme IIB component [K02774; EC 2.7.1.200]
- LMR479A_0515: conserved membrane protein of unknown function [K02775]
- LMR479A_2207: putative PTS system galactitol-specific enzyme IIC component [K02775]
- gatC (LMR479A_2801): Galactitol permease IIC component [K02775]
- LMR479A_2083: conserved protein of unknown function [K02821; EC 2.7.1.194]
- LMR479A_2786: conserved protein of unknown function [K02821; EC 2.7.1.194]
- LMR479A_2082: conserved protein of unknown function [K02822; EC 2.7.1.194]
- LMR479A_2785: PTS system protein [K02822; EC 2.7.1.194]
- ulaA (LMR479A_2081): Ascorbate-specific PTS system enzyme IIC [K03475]
- ulaA (LMR479A_2784): Ascorbate-specific PTS system enzyme IIC [K03475]
- LMR479A_0369: Pts system fructose-specific eiibbc component (Eiibbc-fru) [K02770; EC 2.7.1.202]
- LMR479A_0411: conserved membrane protein of unknown function [K02770; EC 2.7.1.202]
- fruA (LMR479A_2454): phosphotransferase system (PTS) fructose-specific enzyme IIABC component [K02770; EC 2.7.1.202]
- LMR479A_2870: PTS system protein [K02770; EC 2.7.1.202]
- frwB (LMR479A_0410): Fructose-like phosphotransferase enzyme IIB component 2 [K02769; EC 2.7.1.202]
- LMR479A_0368: conserved protein of unknown function [K02768; EC 2.7.1.202]
- LMR479A_0409: conserved protein of unknown function [K02768; EC 2.7.1.202]
- LMR479A_0436: conserved protein of unknown function [K02768; EC 2.7.1.202]
- LMR479A_0644: conserved protein of unknown function [K02768; EC 2.7.1.202]
- LMR479A_2249: conserved protein of unknown function [K02768; EC 2.7.1.202]
- LMR479A_2206: conserved protein of unknown function [K00882; EC 2.7.1.56]
- fruK (LMR479A_2455): fructose-1-phosphate kinase [K00882; EC 2.7.1.56]

This pathway is Phosphotransferase system (PTS) - Listeria monocytogenes R479a (serotype 1/2a).
KEGG pathway lmr02060
Class: Environmental Information Processing > Membrane transport

The phosphoenolpyruvate (PEP)-dependent phosphotransferase system (PTS) is a major mechanism used by bacteria for uptake of carbohydrates, particularly hexoses, hexitols, and disaccharides, where the source of energy is from PEP. The PTS consists of two general components, enzyme I (EI) and histidine phosphocarrier protein (HPr), and of membrane-bound sugar specific permeases (enzymes II). Each enzyme II (EII) complex consists of one or two hydrophobic integral membrane domains (domains C and D) and two hydrophilic domains (domains A and B). EII complexes may exist as distinct proteins or as a single multidomain protein. The PTS catalyzes the uptake of carbohydrates and their conversion into their respective phosphoesters during transport. There are four successive phosphoryl transfers in the PTS. Initial autophosphorylation of EI, using PEP as a substrate, is followed by transfer of the phosphoryl group from EI to HPr. EIIA catalyzes the self-phosphoryl transfer from HPr after which the phosphoryl group is transferred to histidine or cysteine residues of EIIB. The sugar is transported through the membrane-bound EIIC and is phosphorylated by the appropriate sugar-specific EIIB.
